One subsystem of ixeh674 (xw685813-arch/ecixeh674), a genome-scale metabolic model of an organism or community that the file does not name: 18 reactions and 17 genes.
The model file names no subsystems; reactions are grouped by the subsystem or pathway that their identifiers have in BiGG, VMH, KEGG or MetaCyc, so a group may be only a fragment of its pathway.

reaction | equation | compartment | EC | gene rule | PMID
Shikimate:NADP+ 3-oxidoreductase | NADP + Shikimate <=> NADPH + H+ + 3-Dehydroshikimate | cytosol | 1.1.1.282, 1.1.1.25 | Ethha_2653 | -
Phosphoenolpyruvate:D-erythrose-4-phosphate C-(1-carboxyvinyl)transferase (phosphate hydrolysing, 2-carboxy-2-oxoethyl-forming) | H2O + Phosphoenolpyruvate + D-Erythrose4-phosphate => Phosphate + DAHP | cytosol | 4.1.2.15, 2.5.1.54 | Y3.CDS.750 and Ethha_2656 | -
2-Dehydro-3-deoxy-D-arabino-heptonate 7-phosphate phosphate-lyase (cyclyzing) | DAHP => Phosphate + 5-Dehydroquinate | cytosol | 4.2.3.4 | Ethha_2658 | -
3-Dehydroquinate hydro-lyase | 5-Dehydroquinate => H2O + 3-Dehydroshikimate | cytosol | 4.2.1.10 | Ethha_0219 | -
ATP:shikimate 3-phosphotransferase | ATP + Shikimate => ADP + H+ + 3-phosphoshikimate | cytosol | 2.7.1.71 | Ethha_2654 | -
Phosphoenolpyruvate:3-phosphoshikimate 5-O-(1-carboxyvinyl)-transferase | Phosphoenolpyruvate + 3-phosphoshikimate <=> Phosphate + 5-O--1-Carboxyvinyl-3-phosphoshikimate | cytosol | 2.5.1.19 | Ethha_2659 | -
5-O-(1-Carboxyvinyl)-3-phosphoshikimate phosphate-lyase (chorismate-forming) | 5-O--1-Carboxyvinyl-3-phosphoshikimate => Phosphate + Chorismate | cytosol | 4.2.3.5 | Ethha_2660 | -
Chorismate pyruvatemutase | Chorismate => Prephenate | cytosol | 5.4.99.5 | Ethha_2661 or Ethha_2661 | -
prephenate hydro-lyase (decarboxylating; phenylpyruvate-forming) | H+ + Prephenate => H2O + CO2 + Phenylpyruvate | cytosol | 4.2.1.51, 4.2.1.91 | Ethha_2661 or Ethha_2661 | -
Prephenate:NADP+ oxidoreductase(decarboxylating) | NADP + Prephenate => NADPH + CO2 + p-hydroxyphenylpyruvate | cytosol | 1.3.1.13 | Ethha_2657 | -
Prephenate:NAD+ oxidoreductase(decarboxylating) | NAD + Prephenate => NADH + CO2 + p-hydroxyphenylpyruvate | cytosol | 1.3.1.12 | Ethha_2657 or Ethha_2659 | -
Chorismate pyruvate-lyase (amino-accepting) | L-Glutamine + Chorismate => Pyruvate + L-Glutamate + H+ + Anthranilate | cytosol | 4.1.3.27 | Ethha_1321 and Ethha_1320 | -
N-(5-Phospho-D-ribosyl)anthranilate:pyrophosphate phosphoribosyl-transferase | Anthranilate + PRPP => PPi + H+ + N-5-phosphoribosyl-anthranilate | cytosol | 2.4.2.18 | Ethha_1322 | -
N-(5-Phospho-beta-D-ribosyl)anthranilate ketol-isomerase | N-5-phosphoribosyl-anthranilate <=> 1-(2-carboxyphenylamino)-1-deoxyribulose 5-phosphate | cytosol | 5.3.1.24 | Ethha_1324 | -
1-(2-Carboxyphenylamino)-1-deoxy-D-ribulose-5-phosphate carboxy-lyase(cyclizing) | H+ + 1-(2-carboxyphenylamino)-1-deoxyribulose 5-phosphate => H2O + CO2 + Indoleglycerol phosphate | cytosol | 4.1.1.48 | Ethha_1323 | -
(1S,2R)-1-C-(indol-3-yl)glycerol 3-phosphate D-glyceraldehyde-3-phosphate-lyase | Indoleglycerol phosphate <=> Glyceraldehyde3-phosphate + indol | cytosol | 4.1.2.8, 4.2.1.20 | Ethha_1325 and Ethha_1326 | -
L-serine hydro-lyase (adding indole; L-tryptophan-forming) | L-Serine + indol => H2O + L-Tryptophan | cytosol | 4.2.1.122, 4.2.1.20 | Ethha_1325 and Ethha_1326 | -
chorismate pyruvate-lyase (amino-accepting; anthranilate-forming) | NH3 + Chorismate => H2O + Pyruvate + H+ + Anthranilate | cytosol | 4.1.3.27 | Ethha_1321 and Ethha_1320 | -

Genes: Ethha_1322, Ethha_2653, Ethha_2660, Y3.CDS.750, Ethha_2656, Ethha_2661, Ethha_0219, Ethha_2658, Ethha_1324, Ethha_2659, Ethha_2654, Ethha_1321, Ethha_1320, Ethha_2657, Ethha_1325, Ethha_1326, Ethha_1323

Subsystem: Phenylalanine, tyrosine and tryptophan biosynthesis